Histidine metabolism in Sarcina nov ERR2221152
Subsystem of AGORA2 Sarcina nov ERR2221152, a genome-scale metabolic model of Sarcina nov ERR2221152, version 2.01. It holds 4 reactions and 4 genes.

- H2O + L-Histidinol phosphate -> L-Histidinol + phosphate in the cytosol. histidinol-phosphatase (EC 3.1.3.15), encoded by ERR2221152.contigs.RAST.CDS.785. MetaNetX MNXR2969.
- 2-Oxoglutarate + L-Histidinol phosphate <-> L-glutamate + 3-(Imidazol-4-yl)-2-oxopropyl phosphate in the cytosol. Histidinol-phosphate aminotransferase (EC 2.6.1.9), encoded by unknown gene and ERR2221152.contigs.RAST.CDS.863. MetaNetX MNXR31722.
- H2O + imidazole-4-acetaldehyde + NAD+ -> 2 H+ + imidazol-4-ylacetate + NADH in the cytosol. Imidazole Acetaldeyde Dehydrogenase (EC 1.2.1.3), encoded by ERR2221152.contigs.RAST.CDS.2888. Rhea 31062; KEGG R04065; MetaNetX MNXR95745.
- 4-Imidazolone-5-propanoate + H2O -> N-Formimidoyl-L-glutamate + H+ in the cytosol. Imidazolonepropionase (EC 3.5.2.7), encoded by ERR2221152.contigs.RAST.CDS.3200. Rhea 23663; KEGG R02288; MetaNetX MNXR100896.